One subsystem of SRR9206021.asm1 (Gibbons-Lab/2021_microbiome_course_data), a genome-scale metabolic model of an organism or community that the file does not name: 28 reactions and 30 genes.
The model file names no subsystems; reactions are grouped by the subsystem or pathway that their identifiers have in BiGG, VMH, KEGG or MetaCyc, so a group may be only a fragment of its pathway.

1. Adenylosuccinate synthase, EC 6.3.4.4
   L-Aspartate + GTP + IMP -> N6-(1,2-Dicarboxyethyl)-AMP + GDP + 2 H+ + Phosphate  (cytosol)
   Genes: k141_6_16

2. Adenylsuccinate lyase, EC 4.3.2.2
   N6-(1,2-Dicarboxyethyl)-AMP <-> AMP + Fumarate  (cytosol)
   Genes: k141_26_30

3. Adenylosuccinate lyase, EC 4.3.2.2
   (S)-2-[5-Amino-1-(5-phospho-D-ribosyl)imidazole-4-carboxamido]succinate <-> 5-Amino-1-(5-Phospho-D-ribosyl)imidazole-4-carboxamide + Fumarate  (cytosol)
   Genes: k141_26_30

4. Phosphoribosylaminoimidazolecarboxamide formyltransferase, EC 2.1.2.3
   10-Formyltetrahydrofolate + 5-Amino-1-(5-Phospho-D-ribosyl)imidazole-4-carboxamide <-> 5-Formamido-1-(5-phospho-D-ribosyl)imidazole-4-carboxamide + 5,6,7,8-Tetrahydrofolate  (cytosol)
   Genes: k141_127_247 or k141_36_33

5. IMP cyclohydrolase, EC 2.1.2.3, 3.5.4.10
   H2O + IMP <-> 5-Formamido-1-(5-phospho-D-ribosyl)imidazole-4-carboxamide  (cytosol)
   Genes: k141_127_247 or k141_36_33

6. Phosphoribosylglycinamide formyltransferase, EC 2.1.2.2
   10-Formyltetrahydrofolate + N1-(5-Phospho-D-ribosyl)glycinamide <-> N2-Formyl-N1-(5-phospho-D-ribosyl)glycinamide + H+ + 5,6,7,8-Tetrahydrofolate  (cytosol)
   Genes: k141_100_20 or k141_163_13 or k141_65_28 or k141_82_27

7. Phosphoribosylformylglycinamidine synthase, EC 6.3.5.3
   ATP + N2-Formyl-N1-(5-phospho-D-ribosyl)glycinamide + L-Glutamine + H2O -> ADP + 2-(Formamido)-N1-(5-phospho-D-ribosyl)acetamidine + L-Glutamate + 2 H+ + Phosphate  (cytosol)
   Genes: k141_31_10

8. Phosphoribosylaminoimidazole synthase, EC 6.3.3.1
   ATP + 2-(Formamido)-N1-(5-phospho-D-ribosyl)acetamidine -> ADP + 5-amino-1-(5-phospho-D-ribosyl)imidazole + H+ + Phosphate  (cytosol)
   Genes: k141_100_20

9. Phosphoribosylaminoimidazole carboxylase, EC 6.3.4.18
   5-amino-1-(5-phospho-D-ribosyl)imidazole + ATP + Bicarbonate -> 5-phosphoribosyl-5-carboxyaminoimidazole + ADP + H+ + Phosphate  (cytosol)
   Genes: k141_163_13 or k141_45_35

10. Phosphoribosylaminoimidazole carboxylase (mutase rxn), EC 5.4.99.18
   5-amino-1-(5-phospho-D-ribosyl)imidazole-4-carboxylate <-> 5-phosphoribosyl-5-carboxyaminoimidazole  (cytosol)
   Genes: k141_45_35

11. Fumarate dependent DHORD, EC 1.3.98.1
   (S)-Dihydroorotate + Fumarate -> Orotate + Succinate  (cytosol)
   Genes: k141_49_5 or k141_5_119

12. Orotate phosphoribosyltransferase, EC 2.4.2.10
   Orotidine 5'-phosphate + Diphosphate <-> Orotate + 5-Phospho-alpha-D-ribose 1-diphosphate  (cytosol)
   Genes: k141_127_170

13. Glutamine phosphoribosyldiphosphate amidotransferase, EC 2.4.2.14
   L-Glutamine + H2O + 5-Phospho-alpha-D-ribose 1-diphosphate -> L-Glutamate + Diphosphate + 5-Phospho-beta-D-ribosylamine  (cytosol)
   Genes: k141_7_20 or k141_92_22

14. Phosphoribosylglycinamide synthase, EC 6.3.4.13
   ATP + Glycine + 5-Phospho-beta-D-ribosylamine <-> ADP + N1-(5-Phospho-D-ribosyl)glycinamide + H+ + Phosphate  (cytosol)
   Genes: k141_100_20

15. GAR transformylase-T, EC 2.1.2.-
   ATP + Formate + N1-(5-Phospho-D-ribosyl)glycinamide -> ADP + N2-Formyl-N1-(5-phospho-D-ribosyl)glycinamide + H+ + Phosphate  (cytosol)
   Genes: k141_163_13 or k141_82_27

16. Aspartate carbamoyltransferase, EC 2.1.3.2
   L-Aspartate + Carbamoyl phosphate -> N-Carbamoyl-L-aspartate + H+ + Phosphate  (cytosol)
   Genes: k141_163_44 or k141_92_20 or (k141_163_44 and k141_76_4)

17. Dihydroorotase, EC 3.5.2.3
   (S)-Dihydroorotate + H2O <-> N-Carbamoyl-L-aspartate + H+  (cytosol)
   Genes: k141_125_162 or k141_76_4 or k141_92_20

18. CTP synthase (glutamine), EC 6.3.4.2
   ATP + L-Glutamine + H2O + UTP -> ADP + CTP + L-Glutamate + 2 H+ + Phosphate  (cytosol)
   Genes: k141_161_62

19. Dihydoorotic acid dehydrogenase (quinone8)
   (S)-Dihydroorotate + Ubiquinone-8 -> Orotate + Ubiquinol-8  (cytosol)
   Genes: k141_49_6 or (k141_49_5 and k141_49_6)

20. Dihydroorotic acid (menaquinone-8)
   (S)-Dihydroorotate + Menaquinone 8 -> Menaquinol 8 + Orotate  (cytosol)
   Genes: k141_49_5 and k141_49_6

21. Dihydoorotic acid dehydrogenase  irreversible, EC 1.3.99.11
   (S)-Dihydroorotate + O2 -> Hydrogen peroxide + Orotate  (cytosol)
   Genes: k141_49_5 or (k141_49_5 and k141_49_6)

22. IMP dehydrogenase, EC 1.1.1.205
   H2O + IMP + NAD+ -> H+ + NADH + Xanthosine 5'-phosphate  (cytosol)
   Genes: k141_26_16

23. GMP synthase, EC 6.3.5.2
   ATP + Ammonium + Xanthosine 5'-phosphate -> AMP + GMP + 2 H+ + Diphosphate  (cytosol)
   Genes: k141_10_25 or k141_119_36

24. Guanylate kinase  GMPdATP, EC 2.7.4.8
   DATP + GMP <-> DADP + GDP  (cytosol)
   Genes: k141_102_33

25. GMP synthase, EC 6.3.5.2
   ATP + L-Glutamine + H2O + Xanthosine 5'-phosphate -> AMP + L-Glutamate + GMP + 2 H+ + Diphosphate  (cytosol)
   Genes: k141_10_25 or k141_119_36

26. Orotidine-5'-phosphate decarboxylase, EC 4.1.1.23
   H+ + Orotidine 5'-phosphate -> CO2 + UMP  (cytosol)
   Genes: k141_114_98

27. Phosphoribosylaminoimidazolesuccinocarboxamide synthase, EC 6.3.2.6
   5-amino-1-(5-phospho-D-ribosyl)imidazole-4-carboxylate + L-Aspartate + ATP -> (S)-2-[5-Amino-1-(5-phospho-D-ribosyl)imidazole-4-carboxamido]succinate + ADP + H+ + Phosphate  (cytosol)
   Genes: k141_119_8

28. YUMP synthetase
   Alpha-D-Ribose 5-phosphate + Uracil <-> H2O + Pseudouridine 5 phosphate  (cytosol)
   Genes: k141_42_6 or (k141_127_77 and k141_90_6)

Genes: k141_26_30, k141_6_16, k141_127_247, k141_36_33, k141_163_13, k141_45_35, k141_163_44, k141_92_20, k141_76_4, k141_161_62, k141_49_6, k141_49_5, k141_5_119, k141_125_162, k141_100_20, k141_65_28, k141_82_27, k141_102_33, k141_7_20, k141_92_22, k141_10_25, k141_119_36, k141_26_16, k141_114_98, k141_127_170, k141_119_8, k141_31_10, k141_42_6, k141_127_77, k141_90_6

Subsystem: Purine and Pyrimidine Biosynthesis